Pathway: Glycolysis / Gluconeogenesis - Blattabacterium sp. DPU
KEGG pathway blad00010
Organism: Blattabacterium sp. DPU (Prokaryotes > Bacteria > Bacteroidota > Blattabacterium)
Projected from a reference pathway through KEGG orthologs, so not all of it need apply to this organism.
Class: Metabolism > Carbohydrate metabolism

[Gluconeogenesis, oxaloacetate => fructose-6P (module M00003, complete in this genome)]
(1) Oxaloacetate => Phosphoenolpyruvate. ATP + Oxaloacetate <=> ADP + Phosphoenolpyruvate + CO2 (R00341, EC 4.1.1.49). Catalysed by phosphoenolpyruvate carboxykinase (ATP): G9C01_00690.
(2) Phosphoenolpyruvate <=> 2-Phospho-D-glycerate. 2-Phospho-D-glycerate <=> Phosphoenolpyruvate + H2O (R00658, EC 4.2.1.11). Catalysed by enolase 1/2/3: eno (G9C01_01625).
(3) 2-Phospho-D-glycerate <=> 3-Phospho-D-glycerate (R01518, EC 5.4.2.12). Catalysed by 2,3-bisphosphoglycerate-independent phosphoglycerate mutase: G9C01_01460.
(4) 3-Phospho-D-glycerate <=> 3-Phospho-D-glyceroyl phosphate. ATP + 3-Phospho-D-glycerate <=> ADP + 3-Phospho-D-glyceroyl phosphate (R01512, EC 2.7.2.3). Catalysed by phosphoglycerate kinase: G9C01_01740.
(5) 3-Phospho-D-glyceroyl phosphate <=> D-Glyceraldehyde 3-phosphate. D-Glyceraldehyde 3-phosphate + Orthophosphate + NAD+ <=> 3-Phospho-D-glyceroyl phosphate + NADH + H+ (R01061, EC 1.2.1.12). Catalysed by glyceraldehyde 3-phosphate dehydrogenase (phosphorylating): gap (G9C01_00525).
(6) D-Glyceraldehyde 3-phosphate <=> Glycerone phosphate (R01015, EC 5.3.1.1). Catalysed by triosephosphate isomerase (TIM): G9C01_00825.
(7) Glycerone phosphate + D-Glyceraldehyde 3-phosphate <=> D-Fructose 1,6-bisphosphate. D-Fructose 1,6-bisphosphate <=> Glycerone phosphate + D-Glyceraldehyde 3-phosphate (R01068, EC 4.1.2.13). Catalysed by fructose-bisphosphate aldolase, class II: fbaA (G9C01_02650).
(8) D-Fructose 1,6-bisphosphate => D-Fructose 6-phosphate. D-Fructose 1,6-bisphosphate + H2O <=> D-Fructose 6-phosphate + Orthophosphate (R00762, EC 3.1.3.11). Catalysed by fructose-1,6-bisphosphatase I: fbp (G9C01_02815).

[Pyruvate oxidation, pyruvate => acetyl-CoA (module M00307, complete in this genome)]
(1) Pyruvate + Thiamin diphosphate => 2-(alpha-Hydroxyethyl)thiamine diphosphate. Pyruvate + Thiamin diphosphate <=> 2-(alpha-Hydroxyethyl)thiamine diphosphate + CO2 (R00014, EC 1.2.4.1). Catalysed by pyruvate dehydrogenase E1 component subunit alpha: pdhA (G9C01_00800); pyruvate dehydrogenase E1 component subunit beta: G9C01_02500.
(2) 2-(alpha-Hydroxyethyl)thiamine diphosphate + Enzyme N6-(lipoyl)lysine <=> [Dihydrolipoyllysine-residue acetyltransferase] S-acetyldihydrolipoyllysine + Thiamin diphosphate (R03270, EC 1.2.4.1). Catalysed by pyruvate dehydrogenase E1 component subunit alpha: pdhA; pyruvate dehydrogenase E1 component subunit beta: G9C01_02500.
(3) [Dihydrolipoyllysine-residue acetyltransferase] S-acetyldihydrolipoyllysine <=> Acetyl-CoA + Enzyme N6-(dihydrolipoyl)lysine. Acetyl-CoA + Enzyme N6-(dihydrolipoyl)lysine <=> CoA + [Dihydrolipoyllysine-residue acetyltransferase] S-acetyldihydrolipoyllysine (R02569, EC 2.3.1.12). Catalysed by pyruvate dehydrogenase E2 component (dihydrolipoyllysine-residue acetyltransferase): G9C01_00795.
* Alternative to steps 1-3: Pyruvate => Acetyl-CoA. Pyruvate + CoA + NAD+ <=> Acetyl-CoA + CO2 + NADH + H+ (R00209, EC 1.2.1.104). Catalysed by pyruvate dehydrogenase E1 component subunit alpha: pdhA; pyruvate dehydrogenase E1 component subunit beta: G9C01_02500; dihydrolipoyl dehydrogenase: lpdA (G9C01_01040), lpdA (G9C01_01375); pyruvate dehydrogenase E2 component (dihydrolipoyllysine-residue acetyltransferase): G9C01_00795.
(4) Enzyme N6-(dihydrolipoyl)lysine <=> Enzyme N6-(lipoyl)lysine. Enzyme N6-(dihydrolipoyl)lysine + NAD+ <=> Enzyme N6-(lipoyl)lysine + NADH + H+ (R07618, EC 1.8.1.4). Catalysed by dihydrolipoyl dehydrogenase: lpdA.

[Modules complete in this genome]
* Gluconeogenesis, oxaloacetate => fructose-6P (M00003)
* Pyruvate oxidation, pyruvate => acetyl-CoA (M00307)
